One subsystem of iAH991 (opencobra/cobratoolbox), a genome-scale metabolic model of Bacteroides thetaiotaomicron VPI-5482: 6 reactions and 7 genes.

reaction | equation | compartment | EC | gene rule | PMID
acetoin dehydrogenase complex | CoA + NAD+ + (R)-Acetoin <=> H+ + NADH + Acetyl-CoA + Acetaldehyde | cytosol | - | BT_0309 and BT_0311 and BT_0312 | -
ATP maintenance requirement | H2O + ATP(4-) => H+ + phosphate + ADP | cytosol | 3.6.1.15, 3.6.1.3, 3.6.1.5 | - | -
ferredoxin:NAD+ oxidoreductase | NAD+ + Reduced ferredoxin <=> H+ + NADH + Oxidized ferredoxin | cytosol | - | - | -
HCO3 equilibration reaction | H2O + CO2 <=> H+ + Bicarbonate | cytosol | 4.2.1.1 | BT_1681 | -
Thioredoxin reductase | H+ + NADPH + Oxidized thioredoxin <=> NADP+ + Reduced thioredoxin | cytosol | - | BT_4336 | -
URFGTT | S-Adenosyl-L-methionine + 2-Octaprenyl-6-methoxy-1,4-benzoquinone => H+ + S-Adenosyl-L-homocysteine + 2-Octaprenyl-3-methyl-6-methoxy-1,4-benzoquinone | cytosol | 2.1.1.163, 2.1.1.201 | BT_0853 or BT_4216 | -

Genes: BT_0309, BT_0311, BT_0312, BT_1681, BT_4336, BT_0853, BT_4216

Subsystem: Unassigned